Sesquiterpenoid and triterpenoid biosynthesis in Acidithiobacillus ferrooxidans (strain ATCC 23270 / DSM 14882 / NCIB 8455)
Subsystem of Path2Models BMID000000141497, a genome-scale metabolic model of Acidithiobacillus ferrooxidans (strain ATCC 23270 / DSM 14882 / NCIB 8455). It holds 6 reactions and 4 genes.
The model assigns no subsystems; reactions are grouped by the KEGG pathway of their KEGG reaction, so a group may be only a fragment of its pathway. Arrows are two-way because the pipeline did not curate directions.

1. farnesyl-diphosphate:farnesyl-diphosphate farnesyltransferase (MNXR59177_i), EC 2.5.1.-, 2.5.1.103, 2.5.1.21, 2.5.1.96
   2 Farnesyl diphosphate ⇌ diphosphate(3-) + presqualene diphosphate  (intracellular)
   Genes: AFE_RS09795 or MetaCyc_GH3S_2120_MONOMER

2. presqualene-diphosphate diphosphate-lyase (reducing, squalene-forming) (MNXR8602_i), EC 1.3.1.-, 1.3.1.96, 2.5.1.21
   H(+) + presqualene diphosphate + NADPH ⇌ diphosphate(3-) + squalene + NADP(+)  (intracellular)
   Genes: AFE_RS09795 or MetaCyc_GH3S_2120_MONOMER

3. 2-trans,6-trans-farnesol:NADP+ 1-oxidoreductase (MNXR7098_i), EC 1.1.1.216
   H(+) + (2E,6E)-farnesal + NADPH ⇌ (2E,6E)-farnesol + NADP(+)  (intracellular)

4. squalene,NADPH:oxygen oxidoreductase (2,3-epoxidizing) (MNXR4898_i), EC 1.14.13.132, 1.14.99.7
   H(+) + squalene + dioxygen + NADPH ⇌ (S)-2,3-epoxysqualene + H2O + NADP(+)  (intracellular)

5. squalene mutase (cyclizing) (MNXR7569_i), EC 5.4.99.17
   squalene ⇌ hop-22(29)-ene  (intracellular)
   Genes: shc or MetaCyc_GH3S_2119_MONOMER

6. squalene mutase (cyclizing) (MNXR7570_i), EC 4.2.1.129, 5.4.99.17
   H2O + squalene ⇌ hopan-22-ol  (intracellular)
   Genes: shc